Pathway: Lysine degradation - Rickettsia bellii OSU 85-389
KEGG pathway rbo00310
Organism: Rickettsia bellii OSU 85-389 (Prokaryotes > Bacteria > Alphaproteobacteria > Rickettsia)
Projected from a reference pathway through KEGG orthologs, so not all of it need apply to this organism.
Class: Metabolism > Amino acid metabolism

Reactions
* 5-Oxopentanoate <=> Glutarate. 5-Oxopentanoate + NAD+ + H2O <=> Glutarate + NADH + H+ (R02401, EC 1.2.1.20). Catalysed by succinate-semialdehyde dehydrogenase / glutarate-semialdehyde dehydrogenase: A1I_06100.
* Acetoacetyl-CoA => Acetyl-CoA. 2 Acetyl-CoA <=> CoA + Acetoacetyl-CoA (R00238, EC 2.3.1.9). Catalysed by acetyl-CoA C-acetyltransferase: A1I_07215.
* [Dihydrolipoyllysine-residue succinyltransferase] S-glutaryldihydrolipoyllysine => Glutaryl-CoA. Glutaryl-CoA + Enzyme N6-(dihydrolipoyl)lysine <=> CoA + [Dihydrolipoyllysine-residue succinyltransferase] S-glutaryldihydrolipoyllysine (R02571, EC 2.3.1.61). Catalysed by 2-oxoglutarate dehydrogenase E2 component (dihydrolipoamide succinyltransferase): A1I_01835.
* Enzyme N6-(dihydrolipoyl)lysine => Enzyme N6-(lipoyl)lysine. Enzyme N6-(dihydrolipoyl)lysine + NAD+ <=> Enzyme N6-(lipoyl)lysine + NADH + H+ (R07618, EC 1.8.1.4). Catalysed by dihydrolipoyl dehydrogenase: A1I_03305, A1I_07480.
